AGORA2 Helicobacter pylori CPY3281: Pyrimidine synthesis
Organism: Helicobacter pylori CPY3281
9 reactions and 12 genes.
Reactions are grouped by the subsystem they have in other AGORA2 strains.

1. Carbamoyl-Phosphate Synthase (Glutamine-Hydrolysing), EC 6.3.5.5
   2 ATP + L-glutamine + H2O + Bicarbonate -> 2 ADP + Carbamoyl phosphate + L-glutamate + 2 H+ + phosphate  (cytoplasm)
   Genes: 992017.3.1067_1.peg or 992017.3.1302_4.peg

2. aspartate carbamoyltransferase, EC 2.1.3.2
   L-aspartate + Carbamoyl phosphate -> N-Carbamoyl-L-aspartate + H+ + phosphate  (cytoplasm)
   Genes: 992017.3.404_5.peg

3. Dihydroorotase, EC 3.5.2.3
   (S)-dihydroorotate + H2O <-> N-Carbamoyl-L-aspartate + H+  (cytoplasm)
   Genes: 992017.3.716_6.peg

4. CTP Synthase (Glutamine), EC 6.3.4.2
   ATP + L-glutamine + H2O + UTP -> ADP + CTP + L-glutamate + 2 H+ + phosphate  (cytoplasm)
   Genes: 992017.3.387_19.peg

5. dihydoorotic acid dehydrogenase (quinone8), EC 1.3.5.2
   (S)-dihydroorotate + Ubiquinone-8 -> Orotate + Ubiquinol-8  (cytoplasm)
   Genes: 992017.3.481_7.peg

6. Orotidine-5-phosphate pyrophosphate phosphoribosyltransferase, EC 2.4.2.10
   Orotate + 5-Phospho-alpha-D-ribose 1-diphosphate -> Orotidine 5-phosphate + Diphosphate  (cytoplasm)
   Genes: 992017.3.1323_13.peg

7. Orotidine-5-Phosphate Decarboxylase, EC 4.1.1.23
   H+ + Orotidine 5-phosphate -> CO2 + UMP  (cytoplasm)
   Genes: 992017.3.1468_14.peg

8. dihydroorotic acid (menaquinone-8), EC 1.3.5.2
   (S)-dihydroorotate + Menaquinone 8 -> Menaquinol 8 + Orotate  (cytoplasm)
   Genes: 992017.3.481_7.peg

9. yUMP synthetase, EC 4.2.1.70
   alpha-D-Ribose 5-phosphate + uracil <-> H2O + Pseudouridine 5-phosphate  (cytoplasm)
   Genes: (DV60_RS05170 and unknown genes and (DV60_RS06745 or DV60_RS04440) and unknown gene and DV60_RS10285 and unknown gene)